Path2Models BMID000000141704: Citrate cycle (TCA cycle)
Organism: Wolbachia sp. subsp. Brugia malayi (strain TRS)
23 reactions and 23 genes.
The model assigns no subsystems; reactions are grouped by the KEGG pathway of their KEGG reaction, so a group may be only a fragment of its pathway. Arrows are two-way because the pipeline did not curate directions.

reaction | equation | compartment | EC | gene rule | PMID
MNXR5404_i: oxalosuccinate carboxy-lyase (2-oxoglutarate-forming) | H(+) + oxalatosuccinate(3-) <-> CO(2) + 2-oxoglutarate | intracellular | 1.1.1.41, 1.1.1.42, 4.1.1.- | Wbm0367 | -
MNXR59171_i: R00621 | 2 H(+) + 2-oxoglutarate + Thiamine diphosphate <-> CO(2) + 3-Carboxy-1-hydroxypropyl-ThPP | intracellular | 1.2.4.2 | Wbm0395 or Wbm0108 or Wbm0559 or Wbm0561 | -
MNXR59473_i: R03316 | [Dihydrolipoyllysine-residue succinyltransferase] S-succinyldihydrolipoyllysine + Thiamine diphosphate <-> 3-Carboxy-1-hydroxypropyl-ThPP + Enzyme N6-(lipoyl)lysine | intracellular | 1.2.4.2 | Wbm0395 or Wbm0108 or Wbm0559 or Wbm0561 | -
MNXR59470_i: R03270 | H(+) + [Dihydrolipoyllysine-residue acetyltransferase] S-acetyldihydrolipoyllysine + Thiamine diphosphate <-> 2-Hydroxyethyl-ThPP + Enzyme N6-(lipoyl)lysine | intracellular | 1.2.4.1 | Wbm0207 or Wbm0666 or Wbm0559 or Wbm0561 or Wbm0747 | -
MNXR59103_i: pyruvate:thiamin diphosphate acetaldehydetransferase (decarboxylating) | H(+) + H(+) + pyruvate + Thiamine diphosphate <-> CO(2) + 2-Hydroxyethyl-ThPP | intracellular | 1.2.4.1, 2.2.1.6, 4.1.1.1 | Wbm0207 or Wbm0666 or Wbm0559 or Wbm0561 or Wbm0747 or MetaCyc_GH18_243_MONOMER or MetaCyc_GH18_769_MONOMER | -
MNXR56605_i: pyruvate:ferredoxin 2-oxidoreductase (CoA-acetylating) | H(+) + CO(2) + reduced ferredoxin + acetyl-CoA(4-) <-> CoA + oxidized ferredoxin + pyruvate | intracellular | 1.2.7.-, 1.2.7.1 | Wbm0207 or Wbm0559 or Wbm0561 or Wbm0666 or Wbm0747 | -
MNXR3972_i: 2-oxoglutarate:ferredoxin oxidoreductase (decarboxylating) | 2 H(+) + CO(2) + 2 reduced ferredoxin + succinyl-CoA(5-) <-> CoA + 2 oxidized ferredoxin + 2-oxoglutarate | intracellular | 1.2.7.3 | Wbm0108 or Wbm0395 or Wbm0559 or Wbm0561 | -
MNXR31728_i: Isocitrate:NAD+ oxidoreductase (decarboxylating) | NAD(+) + isocitrate(3-) <-> NADH(2-) + CO(2) + 2-oxoglutarate | intracellular | 1.1.1.286, 1.1.1.41 | Wbm0367 | -
MNXR4383_i: ATP:oxaloacetate carboxy-lyase (transphosphorylating;phosphoenolpyruvate-forming) | CO(2) + ADP + phosphoenolpyruvate <-> ATP + oxaloacetate | intracellular | 4.1.1.49 | - | -
MNXR1298_i: acetyl-CoA:oxaloacetate C-acetyltransferase (thioester-hydrolysing) | H2O + acetyl-CoA(4-) + oxaloacetate <-> H(+) + CoA + citrate | intracellular | 2.3.3.1, 2.3.3.3, 4.1.3.7 | Wbm0735 or MetaCyc_GH18_858_MONOMER | -
MNXR443_i: citrate hydro-lyase (cis-aconitate-forming) | H2O + cis-aconitate(3-) <-> citrate | intracellular | 4.2.1.3, 4.2.1.4 | Wbm0540 or MetaCyc_GH18_617_MONOMER | -
MNXR389_i: acetyl-CoA:oxaloacetate C-acetyltransferase [(pro-S)-carboxymethyl-forming, ADP-phosphorylating] | CoA + citrate + ATP <-> acetyl-CoA(4-) + oxaloacetate + ADP + phosphate | intracellular | 2.3.3.8, 4.1.3.6 | Wbm0735 | -
MNXR15075_i: acetyl-CoA:enzyme N6-(dihydrolipoyl)lysine S-acetyltransferase | dihydrolipoylprotein + acetyl-CoA(4-) <-> CoA + [Dihydrolipoyllysine-residue acetyltransferase] S-acetyldihydrolipoyllysine | intracellular | 2.3.1.12 | Wbm0747 or Wbm0207 or Wbm0559 or Wbm0561 or Wbm0666 | -
MNXR3464_i: (S)-malate:NAD+ oxidoreductase | H(+) + NADH(2-) + oxaloacetate <-> NAD(+) + (S)-malate | intracellular | 1.1.1.299, 1.1.1.37, 1.1.1.38 | Wbm0244 | -
MNXR2338_i: (S)-malate hydro-lyase (fumarate-forming) | H2O + fumarate(2-) <-> (S)-malate | intracellular | 4.2.1.2 | Wbm0504 or MetaCyc_GH18_577_MONOMER | -
MNXR60456_i: enzyme N6-(dihydrolipoyl)lysine:NAD+ oxidoreductase | H(+) + NADH(2-) + Enzyme N6-(lipoyl)lysine <-> dihydrolipoylprotein + NAD(+) | intracellular | 1.8.1.4 | Wbm0559 or Wbm0561 or Wbm0108 or Wbm0395 or Wbm0207 or Wbm0666 or Wbm0747 | -
MNXR15076_i: succinyl-CoA:enzyme N6-(dihydrolipoyl)lysine S-succinyltransferase | dihydrolipoylprotein + succinyl-CoA(5-) <-> CoA + [Dihydrolipoyllysine-residue succinyltransferase] S-succinyldihydrolipoyllysine | intracellular | 2.3.1.61 | Wbm0108 or Wbm0395 or Wbm0559 or Wbm0561 | -
MNXR35657_i: Isocitrate:NADP+ oxidoreductase | H(+) + oxalatosuccinate(3-) + NADPH <-> NADP(+) + isocitrate(3-) | intracellular | 1.1.1.42 | Wbm0367 | -
MNXR30609_i: isocitrate hydro-lyase (cis-aconitate-forming) | H2O + cis-aconitate(3-) <-> isocitrate(3-) | intracellular | 4.2.1.3 | Wbm0540 | -
MNXR4958_i: Succinate:CoA ligase (ADP-forming) | ADP + phosphate + succinyl-CoA(5-) <-> CoA + succinate(2-) + ATP | intracellular | 6.2.1.4, 6.2.1.5 | Wbm0519 or Wbm0520 | -
MNXR55927_i: Succinate:CoA ligase (GDP-forming) | H(+) + CoA + succinate(2-) + GTP <-> GDP(2-) + phosphate + succinyl-CoA(5-) | intracellular | 6.2.1.4 | Wbm0519 or Wbm0520 | -
MNXR59181_i: Succinate:CoA ligase (IDP-forming) | H(+) + phosphate + IDP + succinyl-CoA(5-) <-> CoA + succinate(2-) + ITP(3-) | intracellular | 6.2.1.4 | Wbm0519 or Wbm0520 | -
MNXR35686_i: Succinate:ubiquinone oxidoreductase | succinate(2-) + Ubiquinone <-> Ubiquinol + fumarate(2-) | intracellular | 1.3.5.1 | Wbm0448 or Wbm0485 or Wbm0486 or Wbm0600 | -